# Biosynthesis of amino acids - Campylobacter jejuni subsp. jejuni IA3902
KEGG pathway cji01230
Organism: Campylobacter jejuni subsp. jejuni IA3902 (Prokaryotes > Bacteria > Campylobacterota > Campylobacter)
The steps and any description are KEGG's general ones. This genome's genes are matched to them by orthology.
Class: Pathway map

This map presents a modular architecture of the biosynthesis pathways of twenty amino acids, which may be viewed as consisting of the core part and its extensions. The core part is the KEGG module for conversion of three-carbon compounds from glyceraldehyde-3P to pyruvate, together with the pathways around serine and glycine. This KEGG module is the most conserved one in the KEGG MODULE database and is found in almost all the completely sequenced genomes. The extensions are the pathways containing the reaction modules RM001, RM033, RM032, and RM002 for biosynthesis of branched-chain amino acids (left) and basic amino acids (bottom), and the pathways for biosynthesis of histidine and aromatic amino acids (top right). It is interesting to note that the so-called essential amino acids that cannot be synthesized in human and other organisms generally appear in these extensions. Furthermore, the bottom extension of basic amino acids appears to be most divergent containing multiple pathways for lysine biosynthesis and multiple gene sets for arginine biosynthesis.

Valine/isoleucine biosynthesis, pyruvate => valine / 2-oxobutanoate => isoleucine (module M00019, complete in this genome):
Step 1: Pyruvate => (S)-2-Acetolactate. (S)-2-Acetolactate + CO2 <=> 2 Pyruvate (R00226, EC 2.2.1.6). Catalysed by acetolactate synthase I/II/III large subunit: ilvB (CJSA_0542); acetolactate synthase I/III small subunit: ilvH (CJSA_0543).
Step 2: (S)-2-Acetolactate <=> 3-Hydroxy-3-methyl-2-oxobutanoic acid (R05071, EC 1.1.1.86). Catalysed by ketol-acid reductoisomerase: ilvC (CJSA_0599).
Step 3: 3-Hydroxy-3-methyl-2-oxobutanoic acid => (R)-2,3-Dihydroxy-3-methylbutanoate. (R)-2,3-Dihydroxy-3-methylbutanoate + NADP+ <=> 3-Hydroxy-3-methyl-2-oxobutanoic acid + NADPH + H+ (R04440, EC 1.1.1.86). Catalysed by ketol-acid reductoisomerase: ilvC.
Alternative to steps 2-3: (S)-2-Acetolactate => (R)-2,3-Dihydroxy-3-methylbutanoate. (R)-2,3-Dihydroxy-3-methylbutanoate + NADP+ <=> (S)-2-Acetolactate + NADPH + H+ (R04439, EC 1.1.1.86). Catalysed by ketol-acid reductoisomerase: ilvC.
Step 4: (R)-2,3-Dihydroxy-3-methylbutanoate => 3-Methyl-2-oxobutanoic acid. (R)-2,3-Dihydroxy-3-methylbutanoate <=> 3-Methyl-2-oxobutanoic acid + H2O (R04441, EC 4.2.1.9). Catalysed by dihydroxy-acid dehydratase: ilvD (CJSA_0013).
Step 5: 3-Methyl-2-oxobutanoic acid <=> L-Valine. L-Valine + 2-Oxoglutarate <=> 3-Methyl-2-oxobutanoic acid + L-Glutamate (R01214, EC 2.6.1.42). Catalysed by branched-chain amino acid aminotransferase: ilvE (CJSA_0246).
Step 6: New starting compound: 2-Oxobutanoate => (S)-2-Aceto-2-hydroxybutanoate. Pyruvate + 2-Oxobutanoate <=> (S)-2-Aceto-2-hydroxybutanoate + CO2 (R08648, EC 2.2.1.6). Catalysed by acetolactate synthase I/II/III large subunit: ilvB; acetolactate synthase I/III small subunit: ilvH.
Step 7: (S)-2-Aceto-2-hydroxybutanoate <=> (R)-3-Hydroxy-3-methyl-2-oxopentanoate (R05069, EC 1.1.1.86). Catalysed by ketol-acid reductoisomerase: ilvC.
Step 8: (R)-3-Hydroxy-3-methyl-2-oxopentanoate => (R)-2,3-Dihydroxy-3-methylpentanoate. (R)-2,3-Dihydroxy-3-methylpentanoate + NADP+ <=> (R)-3-Hydroxy-3-methyl-2-oxopentanoate + NADPH + H+ (R05068, EC 1.1.1.86). Catalysed by ketol-acid reductoisomerase: ilvC.
Step 9: (R)-2,3-Dihydroxy-3-methylpentanoate => (S)-3-Methyl-2-oxopentanoic acid. (R)-2,3-Dihydroxy-3-methylpentanoate <=> (S)-3-Methyl-2-oxopentanoic acid + H2O (R05070, EC 4.2.1.9). Catalysed by dihydroxy-acid dehydratase: ilvD.
Step 10: (S)-3-Methyl-2-oxopentanoic acid <=> L-Isoleucine. L-Isoleucine + 2-Oxoglutarate <=> (S)-3-Methyl-2-oxopentanoic acid + L-Glutamate (R02199, EC 2.6.1.42). Catalysed by branched-chain amino acid aminotransferase: ilvE.

Lysine biosynthesis, succinyl-DAP pathway, aspartate => lysine (module M00016, complete in this genome):
Step 1: L-Aspartate => 4-Phospho-L-aspartate. ATP + L-Aspartate <=> ADP + 4-Phospho-L-aspartate (R00480, EC 2.7.2.4). Catalysed by aspartate kinase: lysC (CJSA_0550).
Step 2: 4-Phospho-L-aspartate => L-Aspartate 4-semialdehyde. L-Aspartate 4-semialdehyde + Orthophosphate + NADP+ <=> 4-Phospho-L-aspartate + NADPH + H+ (R02291, EC 1.2.1.11). Catalysed by aspartate-semialdehyde dehydrogenase: asd (CJSA_0966).
Step 3: L-Aspartate 4-semialdehyde => (2S,4S)-4-Hydroxy-2,3,4,5-tetrahydrodipicolinate. L-Aspartate 4-semialdehyde + Pyruvate <=> (2S,4S)-4-Hydroxy-2,3,4,5-tetrahydrodipicolinate + H2O (R10147, EC 4.3.3.7). Catalysed by 4-hydroxy-tetrahydrodipicolinate synthase: dapA (CJSA_0762).
Step 4: (2S,4S)-4-Hydroxy-2,3,4,5-tetrahydrodipicolinate => 2,3,4,5-Tetrahydrodipicolinate. 2,3,4,5-Tetrahydrodipicolinate + NAD+ + H2O <=> (2S,4S)-4-Hydroxy-2,3,4,5-tetrahydrodipicolinate + NADH + H+ (R04198, EC 1.17.1.8). Catalysed by 4-hydroxy-tetrahydrodipicolinate reductase: dapB (CJSA_0187). Alternatively: 2,3,4,5-Tetrahydrodipicolinate + NADP+ + H2O <=> (2S,4S)-4-Hydroxy-2,3,4,5-tetrahydrodipicolinate + NADPH + H+ (R04199, EC 1.17.1.8). Catalysed by 4-hydroxy-tetrahydrodipicolinate reductase: dapB.
Step 5: 2,3,4,5-Tetrahydrodipicolinate => N-Succinyl-2-L-amino-6-oxoheptanedioate. Succinyl-CoA + 2,3,4,5-Tetrahydrodipicolinate + H2O <=> CoA + N-Succinyl-2-L-amino-6-oxoheptanedioate (R04365, EC 2.3.1.117). Catalysed by 2,3,4,5-tetrahydropyridine-2,6-dicarboxylate N-succinyltransferase: dapD (CJSA_1517).
Step 6: N-Succinyl-2-L-amino-6-oxoheptanedioate => N-Succinyl-LL-2,6-diaminoheptanedioate. N-Succinyl-LL-2,6-diaminoheptanedioate + 2-Oxoglutarate <=> N-Succinyl-2-L-amino-6-oxoheptanedioate + L-Glutamate (R04475, EC 2.6.1.17). Catalysed by acetylornithine/N-succinyldiaminopimelate aminotransferase: argD (CJSA_0204).
Step 7: N-Succinyl-LL-2,6-diaminoheptanedioate => LL-2,6-Diaminoheptanedioate. N-Succinyl-LL-2,6-diaminoheptanedioate + H2O <=> Succinate + LL-2,6-Diaminoheptanedioate (R02734, EC 3.5.1.18). Catalysed by succinyl-diaminopimelate desuccinylase: dapE (CJSA_0991).
Step 8: LL-2,6-Diaminoheptanedioate <=> meso-2,6-Diaminoheptanedioate (R02735, EC 5.1.1.7). Catalysed by diaminopimelate epimerase: dapF (CJSA_1447).
Step 9: meso-2,6-Diaminoheptanedioate => L-Lysine. meso-2,6-Diaminoheptanedioate <=> L-Lysine + CO2 (R00451, EC 4.1.1.20). Catalysed by diaminopimelate decarboxylase: lysA (CJSA_0288).

Histidine biosynthesis, PRPP => histidine (module M00026, complete in this genome):
Step 1: 5-Phospho-alpha-D-ribose 1-diphosphate => 1-(5-Phospho-D-ribosyl)-ATP. 1-(5-Phospho-D-ribosyl)-ATP + Diphosphate <=> ATP + 5-Phospho-alpha-D-ribose 1-diphosphate (R01071, EC 2.4.2.17). Catalysed by ATP phosphoribosyltransferase: hisG (CJSA_1509).
Step 2: 1-(5-Phospho-D-ribosyl)-ATP => Phosphoribosyl-AMP. 1-(5-Phospho-D-ribosyl)-ATP + H2O <=> Phosphoribosyl-AMP + Diphosphate (R04035, EC 3.6.1.31). Catalysed by phosphoribosyl-AMP cyclohydrolase / phosphoribosyl-ATP pyrophosphohydrolase: hisI (CJSA_1516).
Step 3: Phosphoribosyl-AMP => 5-(5-Phospho-D-ribosylaminoformimino)-1-(5-phosphoribosyl)-imidazole-4-carboxamide. Phosphoribosyl-AMP + H2O <=> 5-(5-Phospho-D-ribosylaminoformimino)-1-(5-phosphoribosyl)-imidazole-4-carboxamide (R04037, EC 3.5.4.19). Catalysed by phosphoribosyl-AMP cyclohydrolase / phosphoribosyl-ATP pyrophosphohydrolase: hisI.
Step 4: 5-(5-Phospho-D-ribosylaminoformimino)-1-(5-phosphoribosyl)-imidazole-4-carboxamide <=> N-(5'-Phospho-D-1'-ribulosylformimino)-5-amino-1-(5''-phospho-D-ribosyl)-4-imidazolecarboxamide (R04640, EC 5.3.1.16). Catalysed by phosphoribosylformimino-5-aminoimidazole carboxamide ribotide isomerase: hisA (CJSA_1513).
Step 5: N-(5'-Phospho-D-1'-ribulosylformimino)-5-amino-1-(5''-phospho-D-ribosyl)-4-imidazolecarboxamide => D-erythro-1-(Imidazol-4-yl)glycerol 3-phosphate. N-(5'-Phospho-D-1'-ribulosylformimino)-5-amino-1-(5''-phospho-D-ribosyl)-4-imidazolecarboxamide + L-Glutamine <=> D-erythro-1-(Imidazol-4-yl)glycerol 3-phosphate + 1-(5'-Phosphoribosyl)-5-amino-4-imidazolecarboxamide + L-Glutamate (R04558, EC 4.3.2.10). Catalysed by imidazole glycerol-phosphate synthase subunit HisF: hisF (CJSA_1252), hisF (CJSA_1515); imidazole glycerol-phosphate synthase subunit HisH: hisH (CJSA_1253), hisH (CJSA_1512).
Step 6: D-erythro-1-(Imidazol-4-yl)glycerol 3-phosphate => 3-(Imidazol-4-yl)-2-oxopropyl phosphate. D-erythro-1-(Imidazol-4-yl)glycerol 3-phosphate <=> 3-(Imidazol-4-yl)-2-oxopropyl phosphate + H2O (R03457, EC 4.2.1.19). Catalysed by imidazoleglycerol-phosphate dehydratase / histidinol-phosphatase: hisB (CJSA_1511).
Step 7: 3-(Imidazol-4-yl)-2-oxopropyl phosphate => L-Histidinol phosphate. L-Histidinol phosphate + 2-Oxoglutarate <=> 3-(Imidazol-4-yl)-2-oxopropyl phosphate + L-Glutamate (R03243, EC 2.6.1.9). Catalysed by histidinol-phosphate aminotransferase: hisC (CJSA_0291).
Step 8: L-Histidinol phosphate => L-Histidinol. L-Histidinol phosphate + H2O <=> L-Histidinol + Orthophosphate (R03013, EC 3.1.3.15). Catalysed by imidazoleglycerol-phosphate dehydratase / histidinol-phosphatase: hisB.
Step 9: L-Histidinol => L-Histidinal. L-Histidinol + NAD+ <=> L-Histidinal + NADH + H+ (R03012, EC 1.1.1.23). Catalysed by histidinol dehydrogenase: hisD (CJSA_1510).
Step 10: L-Histidinal => L-Histidine. L-Histidinal + H2O + NAD+ <=> L-Histidine + NADH + H+ (R01163, EC 1.1.1.23). Catalysed by histidinol dehydrogenase: hisD.

Shikimate pathway, phosphoenolpyruvate + erythrose-4P => chorismate (module M00022, complete in this genome):
Step 1: Phosphoenolpyruvate + D-Erythrose 4-phosphate => 2-Dehydro-3-deoxy-D-arabino-heptonate 7-phosphate. Phosphoenolpyruvate + D-Erythrose 4-phosphate + H2O <=> 2-Dehydro-3-deoxy-D-arabino-heptonate 7-phosphate + Orthophosphate (R01826, EC 2.5.1.54). Catalysed by 3-deoxy-7-phosphoheptulonate synthase: CJSA_0680.
Step 2: 2-Dehydro-3-deoxy-D-arabino-heptonate 7-phosphate => 3-Dehydroquinate. 2-Dehydro-3-deoxy-D-arabino-heptonate 7-phosphate <=> 3-Dehydroquinate + Orthophosphate (R03083, EC 4.2.3.4). Catalysed by 3-dehydroquinate synthase: aroB (CJSA_0951).
Step 3: 3-Dehydroquinate => 3-Dehydroshikimate. 3-Dehydroquinate <=> 3-Dehydroshikimate + H2O (R03084, EC 4.2.1.10). Catalysed by 3-dehydroquinate dehydratase II: aroQ (CJSA_0060).
Step 4: 3-Dehydroshikimate => Shikimate. Shikimate + NADP+ <=> 3-Dehydroshikimate + NADPH + H+ (R02413, EC 1.1.1.25). Catalysed by shikimate dehydrogenase: aroE (CJSA_0378).
Step 5: Shikimate => Shikimate 3-phosphate. ATP + Shikimate <=> ADP + Shikimate 3-phosphate (R02412, EC 2.7.1.71). Catalysed by shikimate kinase: aroK (CJSA_0360).
Step 6: Shikimate 3-phosphate => 5-O-(1-Carboxyvinyl)-3-phosphoshikimate. Phosphoenolpyruvate + Shikimate 3-phosphate <=> Orthophosphate + 5-O-(1-Carboxyvinyl)-3-phosphoshikimate (R03460, EC 2.5.1.19). Catalysed by 3-phosphoshikimate 1-carboxyvinyltransferase: aroA (CJSA_0841).
Step 7: 5-O-(1-Carboxyvinyl)-3-phosphoshikimate => Chorismate. 5-O-(1-Carboxyvinyl)-3-phosphoshikimate <=> Chorismate + Orthophosphate (R01714, EC 4.2.3.5). Catalysed by chorismate synthase: aroC (CJSA_1546).

Tryptophan biosynthesis, chorismate => tryptophan (module M00023, complete in this genome):
Step 1: Chorismate => Anthranilate. Chorismate + Ammonia <=> Anthranilate + Pyruvate + H2O (R00985, EC 4.1.3.27). Catalysed by anthranilate synthase component I: trpE (CJSA_0319); anthranilate synthase/phosphoribosyltransferase: trpD (CJSA_0320). Alternatively: Chorismate + L-Glutamine <=> Anthranilate + Pyruvate + L-Glutamate (R00986, EC 4.1.3.27). Catalysed by anthranilate synthase component I: trpE; anthranilate synthase/phosphoribosyltransferase: trpD.
Step 2: Anthranilate => N-(5-Phospho-D-ribosyl)anthranilate. N-(5-Phospho-D-ribosyl)anthranilate + Diphosphate <=> Anthranilate + 5-Phospho-alpha-D-ribose 1-diphosphate (R01073, EC 2.4.2.18). Catalysed by anthranilate synthase/phosphoribosyltransferase: trpD.
Step 3: N-(5-Phospho-D-ribosyl)anthranilate <=> 1-(2-Carboxyphenylamino)-1-deoxy-D-ribulose 5-phosphate (R03509, EC 5.3.1.24). Catalysed by phosphoribosylanthranilate isomerase: trpF (CJSA_0321).
Step 4: 1-(2-Carboxyphenylamino)-1-deoxy-D-ribulose 5-phosphate => Indoleglycerol phosphate. 1-(2-Carboxyphenylamino)-1-deoxy-D-ribulose 5-phosphate <=> Indoleglycerol phosphate + CO2 + H2O (R03508, EC 4.1.1.48). Catalysed by indole-3-glycerol phosphate synthase: trpC (CJSA_0469).
Step 5: Indoleglycerol phosphate => L-Tryptophan. L-Serine + Indoleglycerol phosphate <=> L-Tryptophan + D-Glyceraldehyde 3-phosphate + H2O (R02722, EC 4.2.1.20). Catalysed by tryptophan synthase alpha chain: trpA (CJSA_0323); tryptophan synthase beta chain: trpB (CJSA_0322).

Glycolysis, core module involving three-carbon compounds (module M00002, complete in this genome):
Step 1: Glycerone phosphate <=> D-Glyceraldehyde 3-phosphate. D-Glyceraldehyde 3-phosphate <=> Glycerone phosphate (R01015, EC 5.3.1.1). Catalysed by triosephosphate isomerase (TIM): tpiA (CJSA_1332).
Step 2: D-Glyceraldehyde 3-phosphate <=> 3-Phospho-D-glyceroyl phosphate. D-Glyceraldehyde 3-phosphate + Orthophosphate + NAD+ <=> 3-Phospho-D-glyceroyl phosphate + NADH + H+ (R01061, EC 1.2.1.12). Catalysed by glyceraldehyde 3-phosphate dehydrogenase (phosphorylating): gapA (CJSA_1334).
Step 3: 3-Phospho-D-glyceroyl phosphate <=> 3-Phospho-D-glycerate. ATP + 3-Phospho-D-glycerate <=> ADP + 3-Phospho-D-glyceroyl phosphate (R01512, EC 2.7.2.3). Catalysed by phosphoglycerate kinase: pgk (CJSA_1333).
Step 4: 3-Phospho-D-glycerate <=> 2-Phospho-D-glycerate. 2-Phospho-D-glycerate <=> 3-Phospho-D-glycerate (R01518, EC 5.4.2.12). Catalysed by 2,3-bisphosphoglycerate-independent phosphoglycerate mutase: pgm (CJSA_0406).
Step 5: 2-Phospho-D-glycerate <=> Phosphoenolpyruvate. 2-Phospho-D-glycerate <=> Phosphoenolpyruvate + H2O (R00658, EC 4.2.1.11). Catalysed by enolase 1/2/3: eno (CJSA_1583).
Step 6: Phosphoenolpyruvate => Pyruvate. ATP + Pyruvate <=> ADP + Phosphoenolpyruvate (R00200, EC 2.7.1.40). Catalysed by pyruvate kinase: pyk (CJSA_0365).

Threonine biosynthesis, aspartate => homoserine => threonine (module M00018, complete in this genome):
Step 1: L-Aspartate => 4-Phospho-L-aspartate. Reaction R00480 (lysC), as in step 1 of module M00016.
Step 2: 4-Phospho-L-aspartate => L-Aspartate 4-semialdehyde. Reaction R02291 (asd), as in step 2 of module M00016.
Step 3: L-Aspartate 4-semialdehyde => L-Homoserine. L-Homoserine + NAD+ <=> L-Aspartate 4-semialdehyde + NADH + H+ (R01773, EC 1.1.1.3). Catalysed by homoserine dehydrogenase: hom (CJSA_0140). Alternatively: L-Homoserine + NADP+ <=> L-Aspartate 4-semialdehyde + NADPH + H+ (R01775, EC 1.1.1.3). Catalysed by homoserine dehydrogenase: hom.
Step 4: L-Homoserine => O-Phospho-L-homoserine. ATP + L-Homoserine <=> ADP + O-Phospho-L-homoserine (R01771, EC 2.7.1.39). Catalysed by homoserine kinase: thrB (CJSA_0125).
Step 5: O-Phospho-L-homoserine => L-Threonine. O-Phospho-L-homoserine + H2O <=> L-Threonine + Orthophosphate (R01466, EC 4.2.3.1). Catalysed by threonine synthase: thrC (CJSA_0768).

Pentose phosphate pathway, non-oxidative phase, fructose-6P => ribose-5P (module M00007, complete in this genome):
Step 1: D-Fructose 6-phosphate + D-Glyceraldehyde 3-phosphate <=> D-Erythrose 4-phosphate + D-Xylulose 5-phosphate (R01067, EC 2.2.1.1). Catalysed by transketolase: tkt (CJSA_1557).
Step 2: D-Erythrose 4-phosphate + D-Fructose 6-phosphate <=> Sedoheptulose 7-phosphate + D-Glyceraldehyde 3-phosphate. Sedoheptulose 7-phosphate + D-Glyceraldehyde 3-phosphate <=> D-Erythrose 4-phosphate + D-Fructose 6-phosphate (R08575, EC 2.2.1.2). Catalysed by transaldolase: tal (CJSA_0257).
Step 3: Sedoheptulose 7-phosphate + D-Glyceraldehyde 3-phosphate <=> D-Ribose 5-phosphate + D-Xylulose 5-phosphate (R01641, EC 2.2.1.1). Catalysed by transketolase: tkt.
Step 4: D-Xylulose 5-phosphate <=> D-Ribulose 5-phosphate. D-Ribulose 5-phosphate <=> D-Xylulose 5-phosphate (R01529, EC 5.1.3.1). Catalysed by ribulose-phosphate 3-epimerase: rpe (CJSA_0421).
Step 5: D-Ribulose 5-phosphate <=> D-Ribose 5-phosphate. D-Ribose 5-phosphate <=> D-Ribulose 5-phosphate (R01056, EC 5.3.1.6). Catalysed by ribose 5-phosphate isomerase B: rpiB (CJSA_0870).

Serine biosynthesis, glycerate-3P => serine (module M00020, complete in this genome):
Step 1: 3-Phospho-D-glycerate <=> 3-Phosphonooxypyruvate. 3-Phospho-D-glycerate + NAD+ <=> 3-Phosphonooxypyruvate + NADH + H+ (R01513, EC 1.1.1.95). Catalysed by D-3-phosphoglycerate dehydrogenase / 2-oxoglutarate reductase: serA (CJSA_0837).
Step 2: 3-Phosphonooxypyruvate <=> O-Phospho-L-serine. O-Phospho-L-serine + 2-Oxoglutarate <=> 3-Phosphonooxypyruvate + L-Glutamate (R04173, EC 2.6.1.52). Catalysed by phosphoserine aminotransferase: serC (CJSA_0300).
Step 3: O-Phospho-L-serine => L-Serine. O-Phospho-L-serine + H2O <=> L-Serine + Orthophosphate (R00582, EC 3.1.3.3). Catalysed by phosphoserine phosphatase: serB (CJSA_0258).

Citrate cycle, first carbon oxidation, oxaloacetate => 2-oxoglutarate (module M00010, complete in this genome):
Step 1: Oxaloacetate + Acetyl-CoA => Citrate. Citrate + CoA <=> Acetyl-CoA + H2O + Oxaloacetate (R00351, EC 2.3.3.1). Catalysed by citrate synthase: gltA (CJSA_1592).
Step 2: Citrate => Isocitrate. Citrate <=> cis-Aconitate + H2O (R01325, EC 4.2.1.3). Catalysed by aconitate hydratase 2 / 2-methylisocitrate dehydratase: acnB (CJSA_0790). Then: Isocitrate <=> cis-Aconitate + H2O (R01900, EC 4.2.1.3). Catalysed by aconitate hydratase 2 / 2-methylisocitrate dehydratase: acnB. Alternatively: Citrate <=> Isocitrate (R01324, EC 4.2.1.3). Catalysed by aconitate hydratase 2 / 2-methylisocitrate dehydratase: acnB.
Step 3: Isocitrate => 2-Oxoglutarate. Isocitrate + NADP+ <=> Oxalosuccinate + NADPH + H+ (R01899, EC 1.1.1.42). Catalysed by isocitrate dehydrogenase: icd (CJSA_0498). Then: Oxalosuccinate <=> 2-Oxoglutarate + CO2 (R00268, EC 1.1.1.42). Catalysed by isocitrate dehydrogenase: icd. Alternatively: Isocitrate + NADP+ <=> 2-Oxoglutarate + CO2 + NADPH + H+ (R00267, EC 1.1.1.42). Catalysed by isocitrate dehydrogenase: icd.

Proline biosynthesis, glutamate => proline (module M00015, complete in this genome):
Step 1: L-Glutamate => L-Glutamyl 5-phosphate. ATP + L-Glutamate <=> ADP + L-Glutamyl 5-phosphate (R00239, EC 2.7.2.11). Catalysed by glutamate 5-kinase: proB (CJSA_0088).
Step 2: L-Glutamyl 5-phosphate => L-Glutamate 5-semialdehyde. L-Glutamate 5-semialdehyde + Orthophosphate + NADP+ <=> L-Glutamyl 5-phosphate + NADPH + H+ (R03313, EC 1.2.1.41). Catalysed by glutamate-5-semialdehyde dehydrogenase: proA (CJSA_0525).
Step 3: L-Glutamate 5-semialdehyde => (S)-1-Pyrroline-5-carboxylate. L-Glutamate 5-semialdehyde <=> (S)-1-Pyrroline-5-carboxylate + H2O (R03314). Non-enzymatic.
Step 4: (S)-1-Pyrroline-5-carboxylate => L-Proline. L-Proline + NADP+ <=> (S)-1-Pyrroline-5-carboxylate + NADPH + H+ (R01251, EC 1.5.1.2). Catalysed by pyrroline-5-carboxylate reductase: proC (CJSA_1018).

Arginine biosynthesis, ornithine => arginine (module M00844, complete in this genome):
Step 1: Carbamoyl phosphate + L-Ornithine => L-Citrulline. Carbamoyl phosphate + L-Ornithine <=> Orthophosphate + L-Citrulline (R01398, EC 2.1.3.3). Catalysed by ornithine carbamoyltransferase: argF (CJSA_0937).
Step 2: L-Citrulline + L-Aspartate => N-(L-Arginino)succinate. ATP + L-Citrulline + L-Aspartate <=> AMP + Diphosphate + N-(L-Arginino)succinate (R01954, EC 6.3.4.5). Catalysed by argininosuccinate synthase: argG (CJSA_0630).
Step 3: N-(L-Arginino)succinate => L-Arginine + Fumarate. N-(L-Arginino)succinate <=> Fumarate + L-Arginine (R01086, EC 4.3.2.1). Catalysed by argininosuccinate lyase: argH (CJSA_0876).

Cysteine biosynthesis, serine => cysteine (module M00021, complete in this genome):
Step 1: L-Serine => O-Acetyl-L-serine. L-Serine + Acetyl-CoA <=> O-Acetyl-L-serine + CoA (R00586, EC 2.3.1.30). Catalysed by serine O-acetyltransferase: cysE (CJSA_0719).
Step 2: O-Acetyl-L-serine + Hydrogen sulfide => L-Cysteine. O-Acetyl-L-serine + Hydrogen sulfide <=> L-Cysteine + Acetate (R00897, EC 2.5.1.47). Catalysed by cysteine synthase: cysM (CJSA_0857).

Methionine biosynthesis, aspartate => homoserine => methionine (module M00017, partly present):
Step 1: L-Aspartate => 4-Phospho-L-aspartate. Reaction R00480 (lysC), as in step 1 of module M00016.
Step 2: 4-Phospho-L-aspartate => L-Aspartate 4-semialdehyde. Reaction R02291 (asd), as in step 2 of module M00016.
Step 3: L-Aspartate 4-semialdehyde => L-Homoserine. Reaction R01773 (hom), as in step 3 of module M00018. Alternatively: Reaction R01775 (hom), as in step 3 of module M00018.
Step 4: L-Homoserine => O-Succinyl-L-homoserine. Reaction R01777. No gene is listed for this step.
Step 5: O-Succinyl-L-homoserine => L-Cystathionine. Reaction R03260. No gene is listed for this step.
Step 6: From the product of step 3: L-Homoserine => O-Phospho-L-homoserine. Reaction R01771 (thrB), as in step 4 of module M00018.
Step 7: O-Phospho-L-homoserine => L-Cystathionine. Reaction R13363. No gene is listed for this step.
Step 8: L-Cystathionine => L-Homocysteine. L-Cystathionine + H2O <=> L-Homocysteine + Ammonia + Pyruvate (R01286, EC 4.4.1.13). Catalysed by cysteine-S-conjugate beta-lyase: metC (CJSA_1325).
Step 9: L-Homocysteine => L-Methionine. 5-Methyltetrahydropteroyltri-L-glutamate + L-Homocysteine <=> Tetrahydropteroyltri-L-glutamate + L-Methionine (R04405, EC 2.1.1.14). Catalysed by 5-methyltetrahydropteroyltriglutamate--homocysteine methyltransferase: metE (CJSA_1139).

Arginine biosynthesis, glutamate => acetylcitrulline => arginine (module M00845, partly present):
Step 1: L-Glutamate => N-Acetyl-L-glutamate. Acetyl-CoA + L-Glutamate <=> CoA + N-Acetyl-L-glutamate (R00259, EC 2.3.1.1). Catalysed by N-acetylglutamate synthase: CJSA_0202.
Step 2: N-Acetyl-L-glutamate => N-Acetyl-L-glutamate 5-phosphate. ATP + N-Acetyl-L-glutamate <=> ADP + N-Acetyl-L-glutamate 5-phosphate (R02649, EC 2.7.2.8). Catalysed by acetylglutamate kinase: argB (CJSA_0203).
Step 3: N-Acetyl-L-glutamate 5-phosphate => N-Acetyl-L-glutamate 5-semialdehyde. N-Acetyl-L-glutamate 5-semialdehyde + Orthophosphate + NADP+ <=> N-Acetyl-L-glutamate 5-phosphate + NADPH + H+ (R03443, EC 1.2.1.38). Catalysed by N-acetyl-gamma-glutamyl-phosphate reductase: argC (CJSA_0201).
Step 4: N-Acetyl-L-glutamate 5-semialdehyde => N-Acetylornithine. N-Acetylornithine + 2-Oxoglutarate <=> N-Acetyl-L-glutamate 5-semialdehyde + L-Glutamate (R02283, EC 2.6.1.11). Catalysed by acetylornithine/N-succinyldiaminopimelate aminotransferase: argD.
Step 5: N-Acetylornithine + Carbamoyl phosphate => N-Acetyl-L-citrulline. Reaction R07245. No gene is listed for this step.
Step 6: N-Acetyl-L-citrulline => L-Citrulline. Reaction R09107. No gene is listed for this step.
Step 7: L-Citrulline + L-Aspartate => N-(L-Arginino)succinate. Reaction R01954 (argG), as in step 2 of module M00844.
Step 8: N-(L-Arginino)succinate => L-Arginine + Fumarate. Reaction R01086 (argH), as in step 3 of module M00844.

Tyrosine biosynthesis, chorismate => HPP => tyrosine (module M00025, partly present):
Step 1: Chorismate <=> Prephenate (R01715, EC 5.4.99.5). Catalysed by chorismate mutase / prephenate dehydratase: pheA (CJSA_0290).
Step 2: Prephenate => 3-(4-Hydroxyphenyl)pyruvate. Prephenate + NAD+ <=> 3-(4-Hydroxyphenyl)pyruvate + CO2 + NADH + H+ (R01728, EC 1.3.1.12). Catalysed by prephenate dehydrogenase: tyrA (CJSA_0121).
Step 3: 3-(4-Hydroxyphenyl)pyruvate => L-Tyrosine. L-Tyrosine + 2-Oxoglutarate <=> 3-(4-Hydroxyphenyl)pyruvate + L-Glutamate (R00734, EC 2.6.1.1, 2.6.1.9). Catalysed by aspartate aminotransferase: aspB (CJSA_0718); histidinol-phosphate aminotransferase: hisC.

Isoleucine biosynthesis, pyruvate => 2-oxobutanoate (module M00535, partly present):
Step 1: Pyruvate => (R)-2-Methylmalate. Reaction R07399. No gene is listed for this step.
Step 2: (R)-2-Methylmalate => 2-Methylmaleate. (R)-2-Methylmalate <=> 2-Methylmaleate + H2O (R03896, EC 4.2.1.35). Catalysed by 3-isopropylmalate/(R)-2-methylmalate dehydratase large subunit: leuC (CJSA_1626); 3-isopropylmalate/(R)-2-methylmalate dehydratase small subunit: leuD (CJSA_1625).
Step 3: 2-Methylmaleate => D-erythro-3-Methylmalate. 2-Methylmaleate + H2O <=> D-erythro-3-Methylmalate (R03898, EC 4.2.1.35). Catalysed by 3-isopropylmalate/(R)-2-methylmalate dehydratase large subunit: leuC; 3-isopropylmalate/(R)-2-methylmalate dehydratase small subunit: leuD.
Step 4: D-erythro-3-Methylmalate => 2-Oxobutanoate. 2-Oxobutanoate + CO2 + NADH + H+ <=> D-erythro-3-Methylmalate + NAD+ (R00994, EC 1.1.1.85). Catalysed by 3-isopropylmalate dehydrogenase: leuB (CJSA_1627).

Further reactions:
L-Threonine => 2-Oxobutanoate. L-Threonine <=> 2-Oxobutanoate + Ammonia (R00996, EC 4.3.1.19). Catalysed by threonine dehydratase: ilvA (CJSA_0783).
L-Methionine => S-Adenosyl-L-methionine. Orthophosphate + Diphosphate + S-Adenosyl-L-methionine <=> ATP + L-Methionine + H2O (R00177, EC 2.5.1.6). Catalysed by S-adenosylmethionine synthetase: metK (CJSA_1038).
S-Ribosyl-L-homocysteine => L-Homocysteine. S-Ribosyl-L-homocysteine <=> (S)-4,5-Dihydroxypentane-2,3-dione + L-Homocysteine (R01291, EC 4.4.1.21). Catalysed by S-ribosylhomocysteine lyase: luxS (CJSA_1136).
D-Fructose 1,6-bisphosphate <=> D-Glyceraldehyde 3-phosphate. D-Fructose 1,6-bisphosphate <=> Glycerone phosphate + D-Glyceraldehyde 3-phosphate (R01068, EC 4.1.2.13). Catalysed by fructose-bisphosphate aldolase, class II: fba (CJSA_0565).
Prephenate => Phenylpyruvate. Prephenate <=> Phenylpyruvate + H2O + CO2 (R01373, EC 4.2.1.51). Catalysed by chorismate mutase / prephenate dehydratase: pheA.
Phenylpyruvate => L-Phenylalanine. L-Phenylalanine + 2-Oxoglutarate <=> Phenylpyruvate + L-Glutamate (R00694, EC 2.6.1.1, 2.6.1.9). Catalysed by aspartate aminotransferase: aspB; histidinol-phosphate aminotransferase: hisC.
L-Arogenate => L-Phenylalanine. L-Arogenate <=> L-Phenylalanine + H2O + CO2 (R00691, EC 4.2.1.51). Catalysed by chorismate mutase / prephenate dehydratase: pheA.
D-Ribose 5-phosphate => 5-Phospho-alpha-D-ribose 1-diphosphate. ATP + D-Ribose 5-phosphate <=> AMP + 5-Phospho-alpha-D-ribose 1-diphosphate (R01049, EC 2.7.6.1). Catalysed by ribose-phosphate pyrophosphokinase: prsA (CJSA_0863).
Pyruvate => Oxaloacetate. ATP + Pyruvate + HCO3- <=> ADP + Orthophosphate + Oxaloacetate (R00344, EC 6.4.1.1). Catalysed by pyruvate carboxylase subunit A: pycA (CJSA_0980); pyruvate carboxylase subunit B: pycB (CJSA_0878).
3-Methyl-2-oxobutanoic acid => alpha-Isopropylmalate. alpha-Isopropylmalate + CoA <=> Acetyl-CoA + 3-Methyl-2-oxobutanoic acid + H2O (R01213, EC 2.3.3.13). Catalysed by 2-isopropylmalate synthase: CJSA_0511, leuA (CJSA_1628).
alpha-Isopropylmalate => (2R,3S)-3-Isopropylmalate. (2R,3S)-3-Isopropylmalate <=> alpha-Isopropylmalate (R10170, EC 4.2.1.33). Catalysed by 3-isopropylmalate/(R)-2-methylmalate dehydratase large subunit: leuC; 3-isopropylmalate/(R)-2-methylmalate dehydratase small subunit: leuD.
(2R,3S)-3-Isopropylmalate => 4-Methyl-2-oxopentanoate. (2R,3S)-3-Isopropylmalate + NAD+ <=> 4-Methyl-2-oxopentanoate + CO2 + NADH + H+ (R10052, EC 1.1.1.85). Catalysed by 3-isopropylmalate dehydrogenase: leuB.
L-Aspartate <=> Oxaloacetate. L-Aspartate + 2-Oxoglutarate <=> Oxaloacetate + L-Glutamate (R00355, EC 2.6.1.1). Catalysed by aspartate aminotransferase: aspB.
L-Glutamate => L-Glutamine. ATP + L-Glutamate + Ammonia <=> ADP + Orthophosphate + L-Glutamine (R00253, EC 6.3.1.2). Catalysed by glutamine synthetase: glnA (CJSA_0663).
L-Glutamine => L-Glutamate. 2 L-Glutamate + NADP+ <=> L-Glutamine + 2-Oxoglutarate + NADPH + H+ (R00114, EC 1.4.1.13). Catalysed by glutamate synthase (NADPH) large chain: gltB (CJSA_0007); glutamate synthase (NADPH) small chain: gltD (CJSA_0009).
Glycine <=> L-Serine. 5,10-Methylenetetrahydrofolate + Glycine + H2O <=> Tetrahydrofolate + L-Serine (R00945, EC 2.1.2.1). Catalysed by glycine hydroxymethyltransferase: glyA (CJSA_0375).
L-Serine => Pyruvate. L-Serine <=> Pyruvate + Ammonia (R00220, EC 4.3.1.17, 4.3.1.19). Catalysed by L-serine dehydratase: sdaA (CJSA_1536); threonine dehydratase: ilvA.
(S)-1-Pyrroline-5-carboxylate => L-Proline. L-Proline + NAD+ <=> (S)-1-Pyrroline-5-carboxylate + NADH + H+ (R01248, EC 1.5.1.2). Catalysed by pyrroline-5-carboxylate reductase: proC.
O-Phospho-L-serine => L-Cysteine. O-Phospho-L-serine + Hydrogen sulfide <=> L-Cysteine + Orthophosphate (R07274, EC 2.5.1.47). Catalysed by cysteine synthase: cysM.
L-Histidinol => L-Histidine. L-Histidinol + 2 NAD+ + H2O <=> L-Histidine + 2 NADH + 2 H+ (R01158, EC 1.1.1.23). Catalysed by histidinol dehydrogenase: hisD.
L-Leucine <=> 4-Methyl-2-oxopentanoate. L-Leucine + 2-Oxoglutarate <=> 4-Methyl-2-oxopentanoate + L-Glutamate (R01090, EC 2.6.1.42). Catalysed by branched-chain amino acid aminotransferase: ilvE.

Modules complete in this genome:
Valine/isoleucine biosynthesis, pyruvate => valine / 2-oxobutanoate => isoleucine (M00019)
Serine biosynthesis, glycerate-3P => serine (M00020)
Cysteine biosynthesis, serine => cysteine (M00021)
Shikimate pathway, phosphoenolpyruvate + erythrose-4P => chorismate (M00022)
Tryptophan biosynthesis, chorismate => tryptophan (M00023)
Histidine biosynthesis, PRPP => histidine (M00026)
Citrate cycle, first carbon oxidation, oxaloacetate => 2-oxoglutarate (M00010)
Glycolysis, core module involving three-carbon compounds (M00002)
PRPP biosynthesis, ribose-5P => PRPP (M00005)
Pentose phosphate pathway, non-oxidative phase, fructose-6P => ribose-5P (M00007)
Proline biosynthesis, glutamate => proline (M00015)
Lysine biosynthesis, succinyl-DAP pathway, aspartate => lysine (M00016)
Threonine biosynthesis, aspartate => homoserine => threonine (M00018)
Isoleucine biosynthesis, threonine => 2-oxobutanoate => isoleucine (M00570)
Leucine biosynthesis, 2-oxoisovalerate => 2-oxoisocaproate (M00432)
Arginine biosynthesis, ornithine => arginine (M00844)
